Lipids in an organism or community that the file does not name
Subsystem of SRR9275266.asm1 (Gibbons-Lab/2021_microbiome_course_data), a genome-scale metabolic model of an organism or community that the file does not name. It holds 4 reactions and 6 genes.
The model file names no subsystems; reactions are grouped by the subsystem or pathway that their identifiers have in BiGG, VMH, KEGG or MetaCyc, so a group may be only a fragment of its pathway.

- Decanoyl CoA + NAD+ <=> Trans-Dec-2-enoyl-CoA + H+ + NADH in the cytosol. Acyl CoA dehydrogenase  decanoyl CoA (EC 1.3.99.3), encoded by k79_27_30.
- Dodecanoyl CoA n C120CoA + NAD+ <=> H+ + NADH + Trans Dodec 2 enoyl CoA in the cytosol. Acyl CoA dehydrogenase  dodecanoyl CoA, encoded by k79_27_30.
- NAD+ + Palmitoyl-CoA (n-C16:0CoA) <=> H+ + Trans-Hexadec-2-enoyl-CoA + NADH in the cytosol. Acyl-CoA dehydrogenase (hexadecanoyl-CoA), encoded by k79_27_30.
- Acetyl-CoA + 17 H+ + 6 Malonyl CoA + 12 NADPH => 6 CO2 + 7 CoA + 5 H2O + 12 NADP+ + Tetradecanoate (n-C14:0) in the cytosol. B-ketoacyl synthetase (n-C14:0) (EC 2.3.1.41), encoded by (k79_126_3 and k79_146_36 and k79_203_32 and k79_304_82) or (k79_126_3 and k79_146_36 and k79_203_32 and k79_304_82 and k79_309_233).